One subsystem of AGORA2 Salmonella enterica subsp enterica serovar Enteritidis str 53 407, a genome-scale metabolic model of Salmonella enterica subsp enterica serovar Enteritidis str 53 407, version 2.01: 13 reactions and 14 genes.

1. adenylsuccinate lyase, EC 4.3.2.2
   N6-(1,2-Dicarboxyethyl)-AMP ⇌ AMP + Fumarate  (cytosol)
   Genes: (WP_000423759.1 or SEEE3407_RS31215) or (WP_000423759.1 or SEEE3407_RS31215)

2. adenylosuccinate lyase, EC 4.3.2.2
   (S)-2-[5-Amino-1-(5-phospho-D-ribosyl)imidazole-4-carboxamido]succinate ⇌ 5-Amino-1-(5-Phospho-D-ribosyl)imidazole-4-carboxamide + Fumarate  (cytosol)
   Genes: (SEEE3407_RS31215 or WP_000423759.1) or (WP_000423759.1 or SEEE3407_RS31215)

3. Phosphoribosylaminoimidazolecarboxamide Formyltransferase, EC 2.1.2.3
   10-Formyltetrahydrofolate + 5-Amino-1-(5-Phospho-D-ribosyl)imidazole-4-carboxamide ⇌ 5-Formamido-1-(5-phospho-D-ribosyl)imidazole-4-carboxamide + 5,6,7,8-Tetrahydrofolate  (cytosol)
   Genes: 1116477.3.4689_12.peg

4. IMP Cyclohydrolase, EC 2.1.2.3, 3.5.4.10
   H2O + IMP ⇌ 5-Formamido-1-(5-phospho-D-ribosyl)imidazole-4-carboxamide  (cytosol)
   Genes: 1116477.3.4689_12.peg

5. Glutamine Phosphoribosyldiphosphate Amidotransferase, EC 2.4.2.14
   L-glutamine + H2O + 5-Phospho-alpha-D-ribose 1-diphosphate → L-glutamate + Diphosphate + 5-Phospho-beta-D-ribosylamine  (cytosol)
   Genes: 1116477.3.1995.peg

6. phosphoribosylglycinamide synthetase, EC 6.3.4.13
   ATP + Glycine + 5-Phospho-beta-D-ribosylamine → ADP + N1-(5-Phospho-D-ribosyl)glycinamide + H+ + phosphate  (cytosol)
   Genes: 1116477.3.4688.peg

7. phosphoribosylglycinamide formyltransferase, irreversible, EC 2.1.2.2
   10-Formyltetrahydrofolate + N1-(5-Phospho-D-ribosyl)glycinamide → N2-Formyl-N1-(5-phospho-D-ribosyl)glycinamide + H+ + 5,6,7,8-Tetrahydrofolate  (cytosol)
   Genes: 1116477.3.2574_4.peg or 1116477.3.4062_3.peg

8. Phosphoribosylformylglycinamidine Synthase, EC 6.3.5.3
   ATP + N2-Formyl-N1-(5-phospho-D-ribosyl)glycinamide + L-glutamine + H2O → ADP + 2-(Formamido)-N1-(5-phospho-D-ribosyl)acetamidine + L-glutamate + H+ + phosphate  (cytosol)
   Genes: 1116477.3.716_5_6.peg or 1116477.3.716_5_6.peg

9. phosphoribosylaminoimidazole synthase, EC 6.3.3.1
   ATP + 2-(Formamido)-N1-(5-phospho-D-ribosyl)acetamidine → ADP + 5-amino-1-(5-phospho-D-ribosyl)imidazole + 2 H+ + phosphate  (cytosol)
   Genes: 1116477.3.4061_8.peg

10. Phosphoribosylaminoimidazole carboxylase, EC 4.1.1.21
   5-amino-1-(5-phospho-D-ribosyl)imidazole + ATP + Bicarbonate → 5-amino-1-(5-phospho-D-ribosyl)imidazole-4-carboxylate + ADP + H+ + phosphate  (cytosol)
   Genes: 1116477.3.3600_15.peg

11. phosphoribosylaminoimidazolesuccinocarboxamide synthase, EC 6.3.2.6
   5-amino-1-(5-phospho-D-ribosyl)imidazole-4-carboxylate + L-aspartate + ATP → (S)-2-[5-Amino-1-(5-phospho-D-ribosyl)imidazole-4-carboxamido]succinate + ADP + H+ + phosphate  (cytosol)
   Genes: 1116477.3.4046_10.peg

12. GAR transformylase-T, EC 2.1.2.-
   ATP + Formate + N1-(5-Phospho-D-ribosyl)glycinamide → ADP + N2-Formyl-N1-(5-phospho-D-ribosyl)glycinamide + H+ + phosphate  (cytosol)
   Genes: SEEE3407_RS35965 or WP_000173418.1

13. Insosine Kinase, EC 2.7.1.73
   ATP + Inosine → ADP + H+ + IMP  (cytosol)
   Genes: SEEE3407_RS40900

Genes: WP_000423759.1, SEEE3407_RS31215, 1116477.3.4689_12.peg, 1116477.3.3600_15.peg, 1116477.3.2574_4.peg, 1116477.3.4062_3.peg, SEEE3407_RS35965, WP_000173418.1, 1116477.3.1995.peg, SEEE3407_RS40900, 1116477.3.4688.peg, 1116477.3.4061_8.peg, 1116477.3.4046_10.peg, 1116477.3.716_5_6.peg

Subsystem: Purine synthesis